ROS detoxification in Homo sapiens
Subsystem of blankName (saracardoso/Metabolic_Models), a genome-scale metabolic model of Homo sapiens. It holds 10 reactions and 4 genes.

1. MAR03960, EC 1.15.1.1
   2 H+ + 2 O2- -> H2O2 + O2  (cytosol)
   Genes: SOD3 or SOD2 or SOD1
   Evidence: PMID 17603022, 6240978, 7876265
   KEGG R00275; MetaNetX MNXR104498 Closed in the default model.

2. MAR03980, EC 1.11.1.6
   2 H2O2 -> 2 H2O + O2  (cytosol)
   Genes: CAT
   Evidence: PMID 12054464, 1657986
   Rhea 20310, 20309; KEGG R00009; MetaNetX MNXR96455

3. MAR03982, EC 1.11.1.6
   2 H2O2 -> 2 H2O + O2  (mitochondria)
   Genes: CAT
   Evidence: PMID 12054464, 1657986
   Rhea 20310, 20309; KEGG R00009; MetaNetX MNXR96455

4. MAR04767, EC 2.4.1.95
   bilirubin + bilirubin-bisglucuronoside -> 2 bilirubin-monoglucuronoside  (endoplasmic reticulum)
   KEGG R00062; MetaNetX MNXR106368

5. MAR06608
   hydroxide -> hydroxyl radical  (cytosol) Closed in the default model.

6. MAR08409, EC 1.15.1.1
   2 H+ + 2 O2- -> H2O2 + O2  (extracellular)
   Genes: SOD3
   Rhea 20697, 20696; KEGG R00275; MetaNetX MNXR104498 Closed in the default model.

7. MAR08410, EC 1.15.1.1
   2 H+ + 2 O2- -> H2O2 + O2  (mitochondria)
   Genes: SOD2
   KEGG R00275; MetaNetX MNXR104498

8. MAR08413, EC 1.15.1.1
   2 H+ + 2 O2- -> H2O2 + O2  (nucleus)
   Genes: SOD1
   Rhea 20697, 20696; KEGG R00275; MetaNetX MNXR104498

9. MAR08415, EC 1.15.1.1
   2 H+ + 2 O2- -> H2O2 + O2  (peroxisome)
   Genes: SOD1
   Rhea 20697, 20696; KEGG R00275; MetaNetX MNXR104498

10. Catalase (MAR12125)
   2 H2O2 -> 2 H2O + O2  (endoplasmic reticulum)
   Rhea 20310, 20309